One subsystem of 1386968.3 (emmamglass/Bacterial_Pathogens_GENRE_Database), a genome-scale metabolic model of Francisella tularensis subsp. novicida PA10-7858: 23 reactions and 25 genes.
The model file names no subsystems; reactions are grouped by the subsystem or pathway that their identifiers have in BiGG, VMH, KEGG or MetaCyc, so a group may be only a fragment of its pathway.
Gene identifiers with a prefix, such as ftn:FTN_0525, appear to be sequence matches in KEGG and can belong to other species.

reaction | equation | compartment | EC | gene rule | PMID
Homoserine Dehydrogenase | L-Homoserine + NAD ⇌ NADH + H+ + L-Aspartate4-semialdehyde | cytosol | 1.1.1.3 | ftn:FTN_0525 | -
Aspartate-Semialdehyde Dehydrogenase | 4-Phospho-L-aspartate + NADPH + H+ ⇌ L-Aspartate4-semialdehyde + NADP + Phosphate | cytosol | 1.2.1.11 | ftn:FTN_0524 or kci:CKCE_0405 | -
Homoserine Dehydrogenase | NADP + L-Homoserine ⇌ NADPH + H+ + L-Aspartate4-semialdehyde | cytosol | 1.1.1.3 | ftn:FTN_0525 | -
Aspartate Kinase | ATP + L-Aspartate ⇌ ADP + 4-Phospho-L-aspartate | cytosol | 2.7.2.4 | ftn:FTN_0525 or ftn:FTN_1730 | -
Creatine amidinohydrolase | Creatine + H2O → Urea + Sarcosine | cytosol | 3.5.3.3 | dva:DAD186_08130 | -
L-O-Phosphoserine phosphohydrolase | phosphoserine + H2O → Phosphate + L-Serine | cytosol | 3.1.3.3 | fcf:FNFX1_0746 | -
Cdp-Diacylglycerol:L-Serine 3-Phosphatidyltransferase | L-Serine + CDP-diacylglycerol ⇌ ps_BS + CMP + H+ | cytosol | 2.7.8.8 | ftl:FTL_0329 | -
Tryptophan Synthase | L-Serine + Indoleglycerol phosphate ⇌ H2O + L-Tryptophan + Glyceraldehyde3-phosphate | cytosol | 4.2.1.20 | ftu:FTT_1773c or fcf:FNFX1_1776 | -
L-Serine Hydro-Lyase (Adding Hydrogen Sulfide, L-Cysteine-Forming) | H2S + L-Serine + H+ ⇌ H2O + L-Cysteine | cytosol | 4.2.1.22 | ftl:FTL_1174 | -
CYSTATHIONINE-BETA-SYNTHASE-RXN | Homocysteine + L-Serine ⇌ (2R)-2-azaniumyl-4-{[(2R)-2-azaniumyl-2-carboxylatoethyl]sulfanyl}butanoate + H2O | cytosol | 4.2.1.22 | ftl:FTL_1174 | -
5,10-Methylenetetrahydrofolate:glycine hydroxymethyltransferase | L-Serine + Tetrahydrofolate ⇌ H2O + Glycine + 5-10-Methylenetetrahydrofolate | cytosol | 2.1.2.1 | ftn:FTN_1259 | -
Glycine-Cleavage Complex (Lipoylprotein), Mitochondrial | Glycine + H+ + Lipoylprotein ⇌ S-Aminomethyldihydrolipoylprotein + CO2 | cytosol | 1.4.4.2 | ftn:FTN_0508 or ftn:FTN_0507 | -
S-Aminomethyldihydrolipoylprotein:(6S)-Tetrahydrofolate Aminomethyltransferase (Ammonia-Forming) | Tetrahydrofolate + S-Aminomethyldihydrolipoylprotein ⇌ NH3 + 5-10-Methylenetetrahydrofolate + Dihydrolipolprotein | cytosol | 2.1.2.10 | ftd:AS84_179 | -
dihydrolipoylprotein:NAD+ oxidoreductase | Dihydrolipolprotein + NAD ⇌ Lipoylprotein + NADH + H+ | cytosol | 1.8.1.4 | ftd:AS84_1013 or stj:SALIVA_0696 | -
Acetyl-Coa:Glycine C-Acetyltransferase | Acetyl-CoA + Glycine ⇌ CoA + L-2-Amino-acetoacetate | cytosol | 2.3.1.29 | ftd:AS84_50 | -
L-Threonine:NAD+ oxidoreductase | NAD + L-Threonine ⇌ L-2-Amino-acetoacetate + NADH + H+ | cytosol | 1.1.1.103 | ftn:FTN_0625 | -
L-Serine Ammonia-Lyase | L-Serine → NH3 + Pyruvate | cytosol | 4.2.1.13, 4.3.1.17, 4.3.1.19 | fcf:FNFX1_0755 | -
N2-acetyl-L-2,4-diaminobutanoate amidohydrolase | (2S)-2-acetamido-4-aminobutanoate + H2O ⇌ L-2,4-Diaminobutyrate + Acetate | cytosol | 3.5.1.-, 3.5.1.125 | thin:CRN91_04520 | -
Phosphoglycerate Dehydrogenase | NAD + 3-Phosphoglycerate ⇌ 3-Phosphonooxypyruvate + NADH + H+ | cytosol | 1.1.1.95 | ftn:FTN_1249 | -
3Php Transaminase | 2-Oxoglutarate + phosphoserine ⇌ L-Glutamate + 3-Phosphonooxypyruvate | cytosol | 2.6.1.52 | ftd:AS84_1574 | -
ATP:L-homoserine O-phosphotransferase | ATP + L-Homoserine → ADP + H+ + O-Phospho-L-homoserine | cytosol | 2.7.1.39 | fcf:FNFX1_0513 | -
O-Phospho-L-homoserine phospho-lyase (adding water) | O-Phospho-L-homoserine + H2O → L-Threonine + Phosphate | cytosol | 4.2.3.1, 4.2.99.2 | ftn:FTN_1044 or fcf:FNFX1_0514 | -
L-Threonine Ammonia-Lyase (2-Oxobutanoate-Forming) | L-Threonine → NH3 + 2-Oxobutyrate | cytosol | 4.3.1.19 | - | -

Genes: ftd:AS84_1013, stj:SALIVA_0696, ftn:FTN_1044, fcf:FNFX1_0514, ftl:FTL_0329, ftu:FTT_1773c, fcf:FNFX1_1776, ftn:FTN_0524, kci:CKCE_0405, ftn:FTN_0525, ftn:FTN_1730, ftl:FTL_1174, dva:DAD186_08130, ftn:FTN_1259, ftn:FTN_0508, ftn:FTN_0507, fcf:FNFX1_0755, fcf:FNFX1_0746, thin:CRN91_04520, ftn:FTN_1249, fcf:FNFX1_0513, ftd:AS84_179, ftn:FTN_0625, ftd:AS84_50, ftd:AS84_1574

Subsystem: Glycine, serine and threonine metabolism